iJL208 with inactive CHTNDAe (jclachance/iJL208), a genome-scale metabolic model of an organism or community that the file does not name: subsystems with one or two reactions

Biomass and maintenance functions
1. ATP maintenance requirement, EC 3.6.1.15, 3.6.1.3, 3.6.1.5
   ATP + H2O => ADP + H+ + Phosphate  (cytosol)

Energy Metabolism
1. ATP synthase (four protons for one ATP), EC 3.6.3.14
   ADP [cytosol] + 4 H+ [extracellular space] + Phosphate [cytosol] <=> ATP [cytosol] + H2O [cytosol] + 3 H+ [cytosol]
   Genes: atpA and atpG and Mfl115 and Mfl116 and atpF and atpE and atpB and atpH

Sulfur Metabolism
1. Cysteine desulfurase
   L-Cysteine <=> L-Alanine + Sulfur  (cytosol)
   Genes: Mfl248